A KEGG organism pathway
Organism: Bifidobacterium canis SY61
Projected from a reference pathway through KEGG orthologs, so not all of it need apply to this organism.
Only part of this genome's gene assignments is listed here.

Reactions:
* L-Glutamate => L-Glutamyl-tRNA(Glu). tRNA(Glu) + L-Glutamate + ATP <=> L-Glutamyl-tRNA(Glu) + Diphosphate + AMP (R05578, EC 6.1.1.17). Catalysed by glutamyl-tRNA synthetase: gltX (BCSY61_06810).
* Orotate + 5-Phospho-alpha-D-ribose 1-diphosphate => Orotidine 5'-phosphate. Orotidine 5'-phosphate + Diphosphate <=> Orotate + 5-Phospho-alpha-D-ribose 1-diphosphate (R01870, EC 2.4.2.10). Catalysed by orotate phosphoribosyltransferase: pyrE (BCSY61_00130).
* D-Ribose 5-phosphate + D-Glyceraldehyde 3-phosphate + L-Glutamine => Pyridoxal phosphate. D-Ribose 5-phosphate + D-Glyceraldehyde 3-phosphate + L-Glutamine <=> Pyridoxal phosphate + L-Glutamate + 3 H2O + Orthophosphate (R10089, EC 4.3.3.6). Catalysed by pyridoxal 5'-phosphate synthase pdxS subunit: pdxS (BCSY61_11790).
* L-Methionine => S-Adenosyl-L-methionine. Orthophosphate + Diphosphate + S-Adenosyl-L-methionine <=> ATP + L-Methionine + H2O (R00177, EC 2.5.1.6). Catalysed by S-adenosylmethionine synthetase: metK (BCSY61_02570).

The pathway described above: Biosynthesis of cofactors - Bifidobacterium canis SY61
KEGG pathway bfca01240
Class: Pathway map
